Path2Models BMID000000141954: Nitrogen metabolism
Organism: Salmonella typhimurium (strain 4/74)
21 reactions and 36 genes.
The model assigns no subsystems; reactions are grouped by the KEGG pathway of their KEGG reaction, so a group may be only a fragment of its pathway. Arrows are two-way because the pipeline did not curate directions.

1. L-Glutamate:ammonia ligase (ADP-forming), EC 6.3.1.2
   H(+) + L-glutamine zwitterion + ADP + phosphate <-> NH4(+) + ATP + L-glutamate  (intracellular)
   Genes: STM474_4185 or STM474_1536 or MetaCyc_GH9O_4960_MONOMER
   KEGG R00253

2. L-Glutamate:NADP+ oxidoreductase (transaminating), EC 1.4.1.13
   H(+) + 2-oxoglutarate + L-glutamine zwitterion + NADPH <-> NADP(+) + 2 L-glutamate  (intracellular)
   Genes: STM474_3490 or STM474_3491 or STM474_1303 or STM474_1815 or STM474_0701 or MetaCyc_GH9O_4143_MONOMER or MetaCyc_GH9O_4144_MONOMER
   KEGG R00114

3. L-glutamate:NAD+ oxidoreductase (transaminating), EC 1.4.1.14
   H(+) + NADH(2-) + 2-oxoglutarate + L-glutamine zwitterion <-> NAD(+) + 2 L-glutamate  (intracellular)
   Genes: STM474_3490 or STM474_3491 or STM474_1303 or STM474_1815 or STM474_0701 or MetaCyc_GH9O_4143_MONOMER or MetaCyc_GH9O_4144_MONOMER
   KEGG R00093

4. L-glutamate:NAD+ oxidoreductase (deaminating), EC 1.4.1.2, 1.4.1.3, 1.4.1.4
   H2O + NAD(+) + L-glutamate <-> H(+) + NADH(2-) + NH4(+) + 2-oxoglutarate  (intracellular)
   Genes: STM474_1815 or STM474_1303 or STM474_3490 or STM474_3491 or MetaCyc_GH9O_2041_MONOMER
   KEGG R00243

5. L-Glutamate:NADP+ oxidoreductase (deaminating), EC 1.4.1.13, 1.4.1.2, 1.4.1.3, 1.4.1.4
   H2O + NADP(+) + L-glutamate <-> H(+) + NH4(+) + 2-oxoglutarate + NADPH  (intracellular)
   Genes: STM474_1815 or STM474_1303 or STM474_3490 or STM474_3491 or MetaCyc_GH9O_2041_MONOMER or MetaCyc_GH9O_4143_MONOMER or MetaCyc_GH9O_4144_MONOMER
   KEGG R00248

6. L-glutamate:ferredoxin oxidoreductase (transaminating), EC 1.4.7.1
   2 H(+) + 2 reduced ferredoxin + 2-oxoglutarate + L-glutamine zwitterion <-> 2 oxidized ferredoxin + 2 L-glutamate  (intracellular)
   Genes: MetaCyc_GH9O_4143_MONOMER or MetaCyc_GH9O_4144_MONOMER
   KEGG R00021

7. nitrite:ferredoxin oxidoreductase, EC 1.7.7.2
   nitrite + 2 oxidized ferredoxin + H2O <-> 2 reduced ferredoxin + nitrate  (intracellular)
   Genes: STM474_1590 or STM474_1591 or STM474_1592 or STM474_1593 or STM474_1778 or STM474_1779 or STM474_1780 or STM474_1781 or STM474_2352 or STM474_2355 or MetaCyc_GH9O_731_MONOMER
   KEGG R00791

8. reduced ferredoxin:dinitrogen oxidoreductase (ATP-hydrolysing), EC 1.18.6.1
   8 H(+) + 8 reduced ferredoxin + 16 H2O + 16 ATP + dinitrogen <-> 2 NH4(+) + 8 oxidized ferredoxin + 16 ADP + 16 phosphate + H2  (intracellular)
   Genes: STM474_0715
   KEGG R05185

9. Ammonia:ferredoxin oxidoreductase, EC 1.7.7.1
   7 H(+) + nitrite + 6 reduced ferredoxin <-> NH4(+) + 6 oxidized ferredoxin + 2 H2O  (intracellular)
   Genes: STM474_3641 or STM474_3642 or STM474_4473
   KEGG R00790

10. ammonia:ferricytochrome-c oxidoreductase, EC 1.7.2.2
   6 H(+) + nitrite + 6 ferrocytochrome c <-> NH4(+) + 2 H2O + 6 ferricytochrome c  (intracellular)
   Genes: STM474_4473 or STM474_3641 or STM474_3642
   KEGG R05712

11. NIRBD-RXN.c, EC 1.6.6.-, 1.7.1.4
   5 H(+) + 3 NADH(2-) + nitrite <-> NH4(+) + 2 H2O + 3 NAD(+)  (intracellular)
   Genes: STM474_3641 or STM474_3642 or STM474_4473
   KEGG R00787

12. nitrite:NAD+ oxidoreductase, EC 1.17.3.2, 1.7.1.1, 1.7.1.2
   H(+) + NADH(2-) + nitrate <-> nitrite + H2O + NAD(+)  (intracellular)
   Genes: STM474_1590 or STM474_1591 or STM474_1592 or STM474_1593 or STM474_1778 or STM474_1779 or STM474_1780 or STM474_1781 or STM474_2352 or STM474_2355 or MetaCyc_GH9O_731_MONOMER
   KEGG R00794

13. ammonia:NAD+ oxidoreductase, EC 1.7.1.10, 1.7.99.1
   2 H(+) + NADH(2-) + hydroxylamine <-> NH4(+) + H2O + NAD(+)  (intracellular)
   Genes: MetaCyc_GH9O_2584_MONOMER
   KEGG R00143

14. Nitrite reductase (NAD(P)H), EC 1.7.1.4
   5 H(+) + nitrite + 3 NADPH <-> NH4(+) + 2 H2O + 3 NADP(+)  (intracellular)
   Genes: STM474_3641 or STM474_3642 or STM474_4473 or MetaCyc_GH9O_4314_MONOMER
   KEGG R00789

15. nitrite:NADP+ oxidoreductase, EC 1.7.1.1, 1.7.1.2, 1.7.1.3
   H(+) + nitrate + NADPH <-> nitrite + H2O + NADP(+)  (intracellular)
   Genes: STM474_1590 or STM474_1591 or STM474_1592 or STM474_1593 or STM474_1778 or STM474_1779 or STM474_1780 or STM474_1781 or STM474_2352 or STM474_2355 or MetaCyc_GH9O_731_MONOMER
   KEGG R00796

16. nitrous-oxide:NADP+ oxidoreductase, EC 1.7.1.14, 1.7.2.5
   H2O + NADP(+) + dinitrogen oxide <-> H(+) + 2 nitric oxide + NADPH  (intracellular)
   Genes: MetaCyc_GH9O_3524_MONOMER
   KEGG R09446

17. nitrite:acceptor oxidoreductase, EC 1.7.99.4
   nitrite + H2O + an oxidized electron acceptor <-> nitrate + AH2  (intracellular)
   Genes: STM474_1590 or STM474_1591 or STM474_1592 or STM474_1593 or STM474_1778 or STM474_1779 or STM474_1780 or STM474_1781 or STM474_2352 or STM474_2355 or MetaCyc_GH9O_731_MONOMER
   KEGG R00798

18. Reduced flavodoxin:dinitrogen oxidoreductase (ATP-hydrolysing), EC 1.19.6.1
   H2O + ATP + 6 a reduced flavodoxin + dinitrogen <-> 2 NH4(+) + 6 an oxidized flavodoxin + ADP + phosphate  (intracellular)
   Genes: STM474_0715
   KEGG R05186

19. Carbon-dioxide:ammonia ligase (ADP-forming,carbamate-phosphorylating), EC 6.3.4.16
   3 H(+) + carbamoyl phosphate(2-) + 2 ADP + phosphate <-> CO(2) + NH4(+) + H2O + 2 ATP  (intracellular)
   Genes: STM474_0553 or STM474_4663 or MetaCyc_GH9O_81_MONOMER or MetaCyc_GH9O_82_MONOMER
   KEGG R00149

20. carbonate hydro-lyase (carbon-dioxide-forming), EC 1.6.5.4, 4.2.1.1
   H(+) + bicarbonate <-> CO(2) + H2O  (intracellular)
   Genes: STM474_0180 or STM474_p1066 or MetaCyc_GH9O_209_MONOMER
   KEGG R00132, R10092

21. ATP:carbamate phosphotransferase, EC 2.7.2.2, 6.3.4.16
   ATP + carbamate <-> carbamoyl phosphate(2-) + ADP  (intracellular)
   Genes: STM474_0553 or STM474_4663
   KEGG R01395